Atrazine degradation - Pseudomonas aeruginosa RP73
KEGG pathway prp00791
Organism: Pseudomonas aeruginosa RP73 (Prokaryotes > Bacteria > other Gammaproteobacteria > Pseudomonas)
The steps and any description are KEGG's general ones. This genome's genes are matched to them by orthology.
Class: Metabolism > Xenobiotics biodegradation and metabolism

Reactions:
Urea => CO2. Urea + H2O <=> CO2 + 2 Ammonia (R00131, EC 3.5.1.5). Catalysed by urease subunit alpha: ureC (M062_25690); urease subunit beta: ureB (M062_25685); urease subunit gamma: ureA (M062_25675).
Urea => Urea-1-carboxylate. ATP + Urea + HCO3- <=> ADP + Orthophosphate + Urea-1-carboxylate (R00774, EC 6.3.4.6). Catalysed by urea/guanidine carboxylase: M062_02480.
Urea => HCO3-. Urea + 2 H2O <=> HCO3- + 2 Ammonia (R13420, EC 3.5.1.5). Catalysed by urease subunit alpha: ureC; urease subunit beta: ureB; urease subunit gamma: ureA.
ATP + Guanidine + HCO3- <=> ADP + Orthophosphate + Carboxyguanidine (R13626, EC 6.3.4.26). Catalysed by urea/guanidine carboxylase: M062_02480.
